A KEGG organism pathway
Organism: Cyphomyrmex costatus (Eukaryotes > Animals > Insects > Hymenoptera)
Genes are placed on KEGG's reference pathway by orthology. The organism may not use every step.
Only part of this genome's gene assignments is listed here.

[Reactions]
* 6-Hydroxyhexanoic acid => Adipate semialdehyde. 6-Hydroxyhexanoic acid + NADP+ <=> Adipate semialdehyde + NADPH + H+ (R05231, EC 1.1.1.2). Catalysed by alcohol dehydrogenase (NADP+): 108775503.
* 1-Hydroxymethylnaphthalene => 1-Naphthaldehyde. 1-Hydroxymethylnaphthalene + NAD+ <=> 1-Naphthaldehyde + NADH + H+ (R06917, EC 1.1.1.1). Catalysed by S-(hydroxymethyl)glutathione dehydrogenase / alcohol dehydrogenase: Fdh (108774479).
* (2-Naphthyl)methanol => 2-Naphthaldehyde. (2-Naphthyl)methanol + NAD+ <=> 2-Naphthaldehyde + NADH + H+ (R06927, EC 1.1.1.1). Catalysed by S-(hydroxymethyl)glutathione dehydrogenase / alcohol dehydrogenase: Fdh.

Name of this pathway: Degradation of aromatic compounds - Cyphomyrmex costatus
KEGG pathway ccoa01220
Class: Pathway map
